One subsystem of Achromobacter xylosoxidans GCA_032703345.1 (cristalzucsd/Achromobacter_xylosoxidans), a genome-scale metabolic model of Achromobacter xylosoxidans: 16 reactions and 16 genes.
The model file names no subsystems; reactions are grouped by the subsystem or pathway that their identifiers have in BiGG, VMH, KEGG or MetaCyc, so a group may be only a fragment of its pathway.

reaction | equation | compartment | EC | gene rule | PMID
Nitric oxide dioxygenase | 2 O2 + 2 Nitric oxide + NADPH => H+ + NADP+ + 2 Nitrate | cytoplasm | 1.14.12.17 | G_WOB76102__46__1 | -
Nitrate reductase (NADH) | H+ + NADH + Nitrate <=> NAD+ + H2O + Nitrite | cytoplasm | 1.7.1.2 | G_WOB72842__46__1 and G_WOB72842__46__1 | -
Nitrate reductase (NADH) | 5 H+ + 3 NADPH + Nitrite <=> Ammonium + 3 NADP+ + 2 H2O | cytoplasm | 1.7.1.4 | G_WOB72840__46__1 and G_WOB72841__46__1 | -
Nitric oxide dioxygenase | 2 O2 + 2 Nitric oxide + NADH => H+ + NAD+ + 2 Nitrate | cytoplasm | 1.14.12.17 | G_WOB76102__46__1 | -
Phenethylamine oxidase | Phenethylamine + H2O + O2 => Ammonium + Phenylacetaldehyde + Hydrogen peroxide | periplasm | 1.4.3.4, 1.4.3.22, 1.4.3.21, 1.4.3.6 | - | -
Nitrate reductase (Ubiquinol-8) | H2O [periplasm] + Nitrite [periplasm] + Ubiquinone-8 [cytoplasm] <=> Ubiquinol-8 [cytoplasm] + Nitrate [periplasm] | several | - | - | -
Formamidase | H2O + Formamide => Ammonium + Formate | cytoplasm | 3.5.1.49 | G_WOB71706__46__1 | -
Urea carboxylase | Urea + ATP + Bicarbonate <=> H+ + ADP + Phosphate + Allophanate | cytoplasm | 6.3.4.6 | G_WOB72702__46__1 | -
Allophanate hydrolase | 3 H+ + H2O + Allophanate <=> 2 Ammonium + 2 CO2 | cytoplasm | 3.5.1.54 | ((G_WOB74430__46__1 or G_WOB74140__46__1) and (G_WOB74141__46__1 or G_WOB74429__46__1)) or G_WOB72703__46__1 | -
Allantoinase | H2O + Allantoin => H+ + Allantoate | cytoplasm | 3.5.2.5 | G_WOB73119__46__1 | -
Allantoate amidinohydrolase | 2 H+ + H2O + Allantoate => Ammonium + S-ureidoglycine + CO2 | cytoplasm | - | G_WOB76013__46__1 | -
Ureidoglycine aminohydrolase | H2O + S-ureidoglycine => Ammonium + (-)-Ureidoglycolate | cytoplasm | - | - | -
Ureidoglycolate hydrolase | 2 H+ + H2O + (-)-Ureidoglycolate => Glyoxylate + 2 Ammonium + CO2 | cytoplasm | 3.5.3.19, 3.5.1.116 | - | -
Carbamate kinase | Ammonium + ATP + CO2 <=> 2 H+ + ADP + Carbamoyl phosphate | cytoplasm | 2.7.2.2 | G_WOB70907__46__1 | -
Cyanate aminohydrolase | 3 H+ + Cyanate + Bicarbonate => Ammonium + 2 CO2 | cytoplasm | 4.2.1.104 | G_WOB77096__46__1 | -
Oxamate transcarbamoylase | Phosphate + Oxalureate => Oxamate + Carbamoyl phosphate | cytoplasm | 2.1.3.5 | G_WOB72147__46__1 | -

Subsystem: Nitrogen metabolism